One subsystem of Path2Models BMID000000140843, a genome-scale metabolic model of Staphylococcus aureus (strain JH1): 24 reactions and 34 genes.
The model assigns no subsystems; reactions are grouped by the KEGG pathway of their KEGG reaction, so a group may be only a fragment of its pathway. Arrows are two-way because the pipeline did not curate directions.

- D-fructofuranose 1,6-bisphosphate(4-) <=> D-glyceraldehyde 3-phosphate + glycerone phosphate in the intracellular. D-fructose-1,6-bisphosphate D-glyceraldehyde-3-phosphate-lyase (glycerone-phosphate-forming) (EC 4.1.2.13), encoded by SaurJH1_2199 or SaurJH1_2682. KEGG R01068, R01070.
- H(+) + ADP + glycerone phosphate <=> ATP + glycerone in the intracellular. ATP:glycerone phosphotransferase (EC 2.7.1.29), encoded by SaurJH1_0688 or SaurJH1_0689. KEGG R01011.
- H(+) + D-fructofuranose 1,6-bisphosphate(4-) + ADP <=> ATP + beta-D-fructofuranose 6-phosphate(2-) in the intracellular. ATP:D-fructose-6-phosphate 1-phosphotransferase (EC 2.7.1.11), encoded by SaurJH1_1789 or SaurJH1_2591. KEGG R00756, R04779.
- H2O + D-fructofuranose 1,6-bisphosphate(4-) <=> beta-D-fructofuranose 6-phosphate(2-) + phosphate in the intracellular. D-Fructose-1,6-bisphosphate 1-phosphohydrolase (EC 3.1.3.11), encoded by SaurJH1_2591 or SaurJH1_1789. KEGG R00762, R04780.
- beta-D-fructofuranose 6-phosphate(2-) <=> D-arabino-hex-3-ulose 6-phosphate(2-) in the intracellular. D-arabino-hex-3-ulose-6-phosphate isomerase (EC 5.3.1.27), encoded by SaurJH1_0608 or SaurJH1_2813. KEGG R05339, R09780.
- D-ribulose 5-phosphate(2-) + formaldehyde <=> D-arabino-hex-3-ulose 6-phosphate(2-) in the intracellular. D-arabino-hex-3-ulose-6-phosphate formaldehyde-lyase (D-ribulose-5-phosphate-forming) (EC 4.1.2.-, 4.1.2.43), encoded by SaurJH1_0607 or SaurJH1_2812. KEGG R05338.
- CoA + acetyl phosphate(2-) <=> acetyl-CoA(4-) + phosphate in the intracellular. acetyl-CoA:phosphate acetyltransferase (EC 2.3.1.8), encoded by SaurJH1_0626. KEGG R00230.
- diphosphate(3-) + AMP + acetyl-CoA(4-) <=> CoA + acetate + ATP in the intracellular. Acetate:CoA ligase (AMP-forming) (EC 6.2.1.1), encoded by SaurJH1_1823 or SaurJH1_2685. KEGG R00235.
- acetyl phosphate(2-) + ADP <=> acetate + ATP in the intracellular. ATP:acetate phosphotransferase (EC 2.7.2.1, 2.7.2.15), encoded by SaurJH1_1802. KEGG R00315.
- H(+) + CO(2) + reduced ferredoxin + acetyl-CoA(4-) <=> CoA + oxidized ferredoxin + pyruvate in the intracellular. pyruvate:ferredoxin 2-oxidoreductase (CoA-acetylating) (EC 1.2.7.-, 1.2.7.1), encoded by SaurJH1_0216 or SaurJH1_1175 or SaurJH1_1176 or SaurJH1_1177 or SaurJH1_1178 or SaurJH1_1610. KEGG R01196.
- H2O + pyruvate + ATP <=> 2 H(+) + AMP + phosphoenolpyruvate + phosphate in the intracellular. ATP:pyruvate,water phosphotransferase (EC 2.7.9.2), encoded by SaurJH1_1788. KEGG R00199.
- H2O + phosphoenolpyruvate <=> 2-phospho-D-glycerate in the intracellular. 2-phospho-D-glycerate hydro-lyase (phosphoenolpyruvate-forming) (EC 4.2.1.11), encoded by SaurJH1_0817. KEGG R00658.
- 3-phospho-D-glycerate <=> 2-phospho-D-glycerate in the intracellular. 2-Phospho-D-glycerate 2,3-phosphomutase (EC 5.4.2.1, 5.4.2.4), encoded by SaurJH1_0435 or SaurJH1_0816 or SaurJH1_0841 or SaurJH1_2490. KEGG R01518.
- H(+) + oxaloacetate + phosphate <=> CO(2) + H2O + phosphoenolpyruvate in the intracellular. phosphate:oxaloacetate carboxy-lyase (adding phosphate;phosphoenolpyruvate-forming) (EC 4.1.1.31), encoded by SaurJH1_1878. KEGG R00345.
- formate + NAD(+) <=> NADH(2-) + CO(2) in the intracellular. Formate:NAD+ oxidoreductase (EC 1.2.1.2), encoded by SaurJH1_0167 or SaurJH1_2376. KEGG R00519.
- formate + NADP(+) <=> CO(2) + NADPH in the intracellular. formate:NADP+ oxidoreductase (EC 1.2.1.2, 1.2.1.43), encoded by SaurJH1_0167 or SaurJH1_2376. KEGG R00134.
- H(+) + NADH(2-) + 3-phospho-hydroxypyruvate <=> 3-phospho-D-glycerate + NAD(+) in the intracellular. 3-Phospho-D-glycerate:NAD+ 2-oxidoreductase (EC 1.1.1.95), encoded by SaurJH1_1814. KEGG R01513.
- H(+) + NADH(2-) + formaldehyde <=> methanol + NAD(+) in the intracellular. methanol:NAD+ oxidoreductase (EC 1.1.1.244), encoded by SaurJH1_1422. KEGG R00605.
- hydrogen peroxide + formaldehyde <=> methanol + dioxygen in the intracellular. Methanol:oxygen oxidereductase (EC 1.1.3.13), encoded by SaurJH1_1422. KEGG R00608.
- 2 H(+) + 2 ferrocytochrome c + formaldehyde <=> methanol + 2 ferricytochrome c in the intracellular. methanol:ferricytochrome-c oxidoreductase (EC 1.1.2.7), encoded by SaurJH1_1422. KEGG R01146.
- H2O + Electron-transferring flavoprotein + trimethylamine <=> a reduced electron-transfer flavoprotein + formaldehyde + dimethylaminium in the intracellular. trimethylamine:electron-transferring flavoprotein oxidoreductase(demethylating) (EC 1.5.8.2), encoded by SaurJH1_0381. KEGG R02511.
- (6R)-5,10-methylenetetrahydrofolate + H2O + glycine <=> L-serine + (6S)-5,6,7,8-tetrahydrofolate in the intracellular. 5,10-Methylenetetrahydrofolate:glycine hydroxymethyltransferase (EC 2.1.2.1), encoded by SaurJH1_2187 or SaurJH1_1628. KEGG R00945.
- H2O + glycine + 5,10-methylenetetrahydromethanopterin(3-) <=> L-serine + 5,6,7,8-tetrahydromethanopterin(3-) in the intracellular. 5,10-methylenetetrahydromethanopterin:glycine hydroxymethyltransferase (EC 2.1.2.-, 2.1.2.1), encoded by SaurJH1_2187. KEGG R09099.
- L-serine + glyoxylate <=> glycine + 3-hydroxypyruvate in the intracellular. L-Serine:glyoxylate aminotransferase (EC 2.6.1.45), encoded by SaurJH1_2187. KEGG R00588.

Subsystem: Methane metabolism